bigg_iIT341-sbml3 (dengxiao01/model_contorl): Citric Acid Cycle
Organism: Helicobacter pylori 26695
3 reactions and 3 genes.
The model file names no subsystems; reactions are grouped by the subsystem or pathway that their identifiers have in BiGG, VMH, KEGG or MetaCyc, so a group may be only a fragment of its pathway.

1. mnxr190844c3, EC 2.3.3.1, 2.3.3.14, 2.3.3.16, 2.3.3.3, 4.1.3.7
   acetyl-CoA + oxaloacetate + H2O => citrate + H(+) + CoA  (cytoplasm)
   Genes: gltA;HP_0026
   Rhea 16845, 16846; KEGG R00351; MetaNetX MNXR190844

2. mnxr191571c3, EC 4.2.1.3
   citrate <=> isocitrate(3-)  (cytoplasm)
   Genes: acnB;HP_0779
   KEGG R01324; MetaNetX MNXR191571

3. mnxr99705c3, EC 4.2.1.2
   (S)-malate <=> fumarate + H2O  (cytoplasm)
   Genes: fumC;HP_1325
   Rhea 12460, 12461; KEGG R01082; MetaNetX MNXR99705

Genes: gltA;HP_0026, acnB;HP_0779, fumC;HP_1325